Glycolysis / Gluconeogenesis in Lactobacillus crispatus
Subsystem of Lactobacillus crispatus EM-LC1 (Tjmoutinho/Lactobacillus), a genome-scale metabolic model of Lactobacillus crispatus. It holds 17 reactions and 22 genes.
The model file names no subsystems; reactions are grouped by the subsystem or pathway that their identifiers have in BiGG, VMH, KEGG or MetaCyc, so a group may be only a fragment of its pathway.

1. ATP:oxaloacetate carboxy-lyase (transphosphorylating;phosphoenolpyruvate-forming), EC 4.1.1.49
   ATP + Oxaloacetate -> ADP + CO2 + Phosphoenolpyruvate  (cytosol)
   Genes: 1328863_._3_._peg_._266

2. ITP:oxaloacetate carboxy-lyase (adding ITP; phosphoenolpyruvate-forming), EC 4.1.1.32
   Oxaloacetate + ITP <-> CO2 + Phosphoenolpyruvate + IDP  (cytosol)
   Genes: 1328863_._3_._peg_._1388

3. ATP:pyruvate 2-O-phosphotransferase, EC 2.7.1.40
   ATP + Pyruvate <-> ADP + Phosphoenolpyruvate + H+  (cytosol)
   Genes: 1328863_._3_._peg_._1730

4. 2-phospho-D-glycerate hydro-lyase (phosphoenolpyruvate-forming), EC 4.2.1.11
   2-Phospho-D-glycerate <-> H2O + Phosphoenolpyruvate  (cytosol)
   Genes: 1328863_._3_._peg_._1055

5. Salicin 6-phosphate glucohydrolase, EC 3.2.1.86
   H2O + Salicin-6P -> beta-D-Glucose 6-phosphate + Saligenin  (cytosol)
   Genes: (1328863_._3_._peg_._1040 or 1328863_._3_._peg_._1047 or 1328863_._3_._peg_._1051 or 1328863_._3_._peg_._1244 or 1328863_._3_._peg_._534 or 1328863_._3_._peg_._976) or (1328863_._3_._peg_._1040 or 1328863_._3_._peg_._1047 or 1328863_._3_._peg_._1051 or 1328863_._3_._peg_._1244 or 1328863_._3_._peg_._534 or 1328863_._3_._peg_._976)

6. beta-D-Glucose 6-phosphate ketol-isomerase, EC 5.3.1.9
   beta-D-Glucose 6-phosphate <-> D-fructose-6-phosphate  (cytosol)
   Genes: 1328863_._3_._peg_._499

7. alpha-D-Glucose 6-phosphate ketol-isomerase, EC 5.1.3.15, 5.3.1.9
   D-glucose-6-phosphate <-> beta-D-Glucose 6-phosphate  (cytosol)
   Genes: 1328863_._3_._peg_._499

8. D-Glyceraldehyde-3-phosphate:NAD+ oxidoreductase(phosphorylating), EC 1.2.1.12, 1.2.1.59
   NAD + Phosphate + Glyceraldehyde3-phosphate <-> NADH + H+ + 1,3-Bisphospho-D-glycerate  (cytosol)
   Genes: 1328863_._3_._peg_._558

9. ATP:3-phospho-D-glycerate 1-phosphotransferase, EC 2.7.2.3
   ATP + 3-Phosphoglycerate <-> ADP + 1,3-Bisphospho-D-glycerate  (cytosol)
   Genes: 1328863_._3_._peg_._557

10. GTP:oxaloacetate carboxy-lyase (adding GTP;phosphoenolpyruvate-forming), EC 4.1.1.32
   Oxaloacetate + GTP -> CO2 + GDP + Phosphoenolpyruvate  (cytosol)
   Genes: 1328863_._3_._peg_._1388

11. (S)-Lactate:NAD+ oxidoreductase, EC 1.1.1.27
   NAD + L-Lactate <-> NADH + Pyruvate + H+  (cytosol)
   Genes: (1328863_._3_._peg_._1202 or 1328863_._3_._peg_._1360 or 1328863_._3_._peg_._802) or (1328863_._3_._peg_._1202 or 1328863_._3_._peg_._1360 or 1328863_._3_._peg_._802)

12. D-glyceraldehyde-3-phosphate aldose-ketose-isomerase, EC 5.3.1.1
   Glyceraldehyde3-phosphate <-> Glycerone-phosphate  (cytosol)
   Genes: 1328863_._3_._peg_._556

13. Arbutin 6-phosphate glucohydrolase, EC 3.2.1.86
   H2O + Arbutin-6P -> Quinol + beta-D-Glucose 6-phosphate  (cytosol)
   Genes: (1328863_._3_._peg_._1040 or 1328863_._3_._peg_._1047 or 1328863_._3_._peg_._1051 or 1328863_._3_._peg_._1244 or 1328863_._3_._peg_._534 or 1328863_._3_._peg_._976) or (1328863_._3_._peg_._1040 or 1328863_._3_._peg_._1047 or 1328863_._3_._peg_._1051 or 1328863_._3_._peg_._1244 or 1328863_._3_._peg_._534 or 1328863_._3_._peg_._976)

14. 2-Phospho-D-glycerate 2,3-phosphomutase, EC 5.4.2.1, 5.4.2.11, 5.4.2.12
   2-Phospho-D-glycerate <-> 3-Phosphoglycerate  (cytosol)
   Genes: 1328863_._3_._peg_._1140 or 1328863_._3_._peg_._1279

15. Ethanol:NAD+ oxidoreductase, EC 1.1.1.1, 1.1.1.71
   NAD + Ethanol <-> NADH + H+ + Acetaldehyde  (cytosol)
   Genes: 1328863_._3_._peg_._254 or 1328863_._3_._peg_._254

16. alpha-D-Glucose 1-phosphate 1,6-phosphomutase, EC 5.4.2.2, 5.4.2.5
   Glucose-1-phosphate <-> D-glucose-6-phosphate  (cytosol)
   Genes: 1328863_._3_._peg_._221

17. D-glucose 1-epimerase, EC 5.1.3.3
   D-Glucose <-> beta-D-Glucose  (cytosol)
   Genes: 1328863_._3_._peg_._1451

Genes: 1328863_._3_._peg_._266, 1328863_._3_._peg_._1388, 1328863_._3_._peg_._1730, 1328863_._3_._peg_._1040, 1328863_._3_._peg_._1047, 1328863_._3_._peg_._1051, 1328863_._3_._peg_._1244, 1328863_._3_._peg_._534, 1328863_._3_._peg_._976, 1328863_._3_._peg_._558, 1328863_._3_._peg_._499, 1328863_._3_._peg_._1202, 1328863_._3_._peg_._1360, 1328863_._3_._peg_._802, 1328863_._3_._peg_._556, 1328863_._3_._peg_._557, 1328863_._3_._peg_._1140, 1328863_._3_._peg_._1279, 1328863_._3_._peg_._254, 1328863_._3_._peg_._1055, 1328863_._3_._peg_._221, 1328863_._3_._peg_._1451